Purine metabolism in Staphylococcus aureus subsp. aureus 6850
Subsystem of 1392476.3 (emmamglass/PATHGENN), a genome-scale metabolic model of Staphylococcus aureus subsp. aureus 6850. It holds 80 reactions and 76 genes.
The model file names no subsystems; reactions are grouped by the subsystem or pathway that their identifiers have in BiGG, VMH, KEGG or MetaCyc, so a group may be only a fragment of its pathway.
Identifiers like suu:M013TW_0996 are KEGG genes, often of other species, which seem to stand in for this genome's matching genes.

reaction | equation | compartment | EC | gene rule | PMID
rxn05115_c: 5-carboxyamino-1-(5-phospho-D-ribosyl)imidazole carboxymutase | 5'-Phosphoribosyl-4-carboxy-5-aminoimidazole -> 5-phosphoribosyl-5-carboxyaminoimidazole + H+ | cytosol | 5.4.99.18 | suu:M013TW_0996 | -
rxn31973_c: 5'-Nucleotidase | H2O + AMP -> Adenosine + Phosphate | cytosol | 3.1.3.5 | pgin:FRZ67_10295 or smus:C7J88_06165 or vcp:H9L18_06575 or sdp:NCTC12225_02140 | -
rxn37586_c: N-Ribosyladenine Ribohydrolase | H2O + Adenosine <-> Adenine + beta-D-Ribofuranose | cytosol | 3.2.2.1, 3.2.2.7 | sje:AAV35_000745 or saue:RSAU_002117 | -
rxn38024_c: ADENPRIBOSYLTRAN-RXN | PRPP + Adenine -> PPi + AMP + H+ | cytosol | 2.4.2.7, 2.4.2.8 | sau:SA0468 or syf:Synpcc7942_2454 or suu:M013TW_1655 | -
rxn30188_c: Purine Nucleoside Phosphorylase | Phosphate + Adenosine <-> Adenine + Ribose 1-phosphate | cytosol | 2.4.2.1 | sau:SA1940 or saue:RSAU_000090 | -
rxn01859_c: Deoxyadenosine:orthophosphate ribosyltransferase | Adenine + deoxyribose-1-phosphate -> Phosphate + Deoxyadenosine | cytosol | 2.4.2.1 | sau:SA1940 or saue:RSAU_000090 | -
rxn01508_c: ATP:deoxyadenosine 5'-phosphotransferase | ATP + Deoxyadenosine <-> ADP + H+ + dAMP | cytosol | 2.7.1.76 | suu:M013TW_0543 | -
rxn33474_c: 2'-Deoxyadenosine 5'-monophosphate phosphohydrolase | dAMP + H2O -> Deoxyadenosine + Phosphate | cytosol | 3.1.3.5 | msq:BKP64_14525 or pgin:FRZ67_10295 or smus:C7J88_06165 or vcp:H9L18_06575 or sdp:NCTC12225_02140 | -
rxn32473_c: Atp:Damp Phosphotransferase | ATP + H+ + dAMP <-> ADP + dADP | cytosol | 2.7.4.11, 2.7.4.3 | saue:RSAU_002065 | -
rxn31847_c: Dadp Phosphotransferase | dADP + ATP <-> dATP + ADP | cytosol | 2.7.4.6 | saue:RSAU_001339 | -
rxn35439_c: dATP:pyruvate 2-O-phosphotransferase | Phosphoenolpyruvate + H+ + dADP <-> Pyruvate + dATP | cytosol | 2.7.1.40 | suu:M013TW_1710 | -
rxn35442_c: GTP:pyruvate 2-O-phosphotransferase | GDP + Phosphoenolpyruvate + H+ <-> Pyruvate + GTP | cytosol | 2.7.1.40 | suu:M013TW_1710 | -
rxn35430_c: dATP:pyruvate O2-phosphotransferase | Phosphoenolpyruvate + H+ + dGDP <-> Pyruvate + dGTP | cytosol | 2.7.1.40 | suu:M013TW_1710 | -
rxn33383_c: Dgdp Phosphotransferase | dGDP + ATP <-> dGTP + ADP | cytosol | 2.7.4.6 | saue:RSAU_001339 | -
rxn32974_c: 2'-Deoxyguanosine 5'-triphosphate diphosphohydrolase | H2O + dGTP -> PPi + 2 H+ + dGMP | cytosol | 3.6.1.-, 3.6.1.19 | sam:MW1034 or sala:ESZ53_13140 | -
rxn32378_c: 2'-Deoxyguanosine 5'-monophosphate phosphohydrolase | dGMP + H2O -> Deoxyguanosine + Phosphate | cytosol | 3.1.3.5 | msq:BKP64_14525 or pgin:FRZ67_10295 or smus:C7J88_06165 or vcp:H9L18_06575 or sdp:NCTC12225_02140 | -
rxn01444_c: ATP:deoxyguanosine 5'-phosphotransferase | ATP + Deoxyguanosine <-> ADP + H+ + dGMP | cytosol | 2.7.1.113 | sam:MW0512 | -
rxn32939_c: Dgmp Phosphotransferase | ATP + H+ + dGMP <-> ADP + dGDP | cytosol | 2.7.4.12, 2.7.4.8 | sar:SAR1185 | -
rxn30429_c: 2'-Deoxyguanosine 5'-diphosphate:oxidized-thioredoxin | GDP + trdrd <-> H2O + dGDP + trdox | cytosol | 1.17.4.1 | pzi:CWO85_01355 or sam:MW0693 or sau:SA0687 | -
rxn30428_c: 2'-Deoxyadenosine 5'-diphosphate:oxidized-thioredoxin | ADP + trdrd <-> H2O + dADP + trdox | cytosol | 1.17.4.1 | pzi:CWO85_01355 or sam:MW0693 or sau:SA0687 | -
rxn01358_c: Inosine:Phosphate Alpha-D-Ribosyltransferase | HYXN + Ribose 1-phosphate -> Phosphate + Inosine | cytosol | 2.4.2.1, 2.4.2.15 | sau:SA1940 or saue:RSAU_000090 | -
rxn30907_c: 5'-AMP nucleotidase | IMP + H2O <-> Inosine + Phosphate | cytosol | 3.1.3.5, 3.1.3.99 | pgin:FRZ67_10295 or smus:C7J88_06165 or vcp:H9L18_06575 or sdp:NCTC12225_02140 | -
rxn37600_c: Inosinase | H2O + Inosine <-> HYXN + beta-D-Ribofuranose | cytosol | 3.2.2.1, 3.2.2.2 | sje:AAV35_000745 or saue:RSAU_002117 | -
rxn32969_c: Hypoxanthine Phosphoribosyltransferase | PRPP + HYXN -> PPi + H+ + IMP | cytosol | 2.4.2.8 | sau:SA0468 | -
rxn27686_c: ADENYLOSUCCINATE-SYNTHASE-RXN | GTP + L-Aspartate + IMP -> Adenylosuccinate + Phosphate + GDP + 2 H+ | cytosol | 6.3.4.4 | sau:SA0016 | -
rxn27708_c: 6-N-(1,2-dicarboxyethyl)AMP AMP-lyase | Adenylosuccinate <-> AMP + Fumarate | cytosol | 4.3.2.2 | suu:M013TW_1945 | -
rxn35698_c: 6-N-(1,2-Dicarboxyethyl)Amp Amp-Lyase | SAICAR <-> Fumarate + AICAR | cytosol | 4.3.2.2 | suu:M013TW_1945 | -
rxn27692_c: 10-Formyltetrahydrofolate:5'-phosphoribosyl-5-amino-4- | 10-Formyltetrahydrofolate + AICAR <-> FAICAR + Tetrahydrofolate | cytosol | 2.1.2.3 | saue:RSAU_000960 | -
rxn32750_c: Phosphoribosylglycinamide Formyltransferase | 10-Formyltetrahydrofolate + GAR <-> H+ + Tetrahydrofolate + N-Formyl-GAR | cytosol | 2.1.2.2 | saue:RSAU_000959 | -
rxn32174_c: Phosphoribosylformylglycinamidine Synthase | H2O + ATP + L-Glutamine + N-Formyl-GAR -> 5'-Phosphoribosylformylglycinamidine + ADP + Phosphate + L-Glutamate + H+ | cytosol | 6.3.5.3 | tnr:Thena_1233 or taci:TDSAC_1210 | -
rxn32851_c: Phosphoribosylformylglycinamidine Cyclo-Ligase | ATP + 5'-Phosphoribosylformylglycinamidine <-> AIR + ADP + Phosphate + H+ | cytosol | 6.3.3.1 | sac:SACOL1080 | -
rxn05114_c: 5-Amino-1-(5-Phospho-D-Ribosyl)Imidazole:Carbon-Dioxide Ligase (Adp-Forming) | ATP + H2CO3 + AIR -> 5-phosphoribosyl-5-carboxyaminoimidazole + ADP + Phosphate + 2 H+ | cytosol | 6.3.4.18 | suu:M013TW_0997 | -
rxn30710_c: IMP 1,2-hydrolase (decyclizing) | FAICAR -> H2O + IMP | cytosol | 2.1.2.3, 3.5.4.10 | saue:RSAU_000960 | -
rxn27944_c: IMP dehydrogenase | H2O + NAD + IMP <-> NADH + H+ + XMP | cytosol | 1.1.1.205 | sau:SA0375 or bzg:C4H11_10405 | -
rxn33762_c: Xanthosine 5'-Phosphate Phosphohydrolase | XMP + H2O -> Xanthosine + Phosphate | cytosol | 3.1.3.5 | pgin:FRZ67_10295 or smus:C7J88_06165 or vcp:H9L18_06575 or sdp:NCTC12225_02140 | -
rxn32246_c: RXN0-363 | H2O + Xanthosine <-> D-Ribose + XAN | cytosol | 3.2.2.1, 3.2.2.8 | sje:AAV35_000745 or saue:RSAU_002117 | -
rxn33365_c: Xmp:Pyrophosphate Phosphoribosyltransferase | PRPP + XAN -> PPi + H+ + XMP | cytosol | 2.4.2.22, 2.4.2.8 | sau:SA0468 or esg:EsVE80_15250 or sau:SA0373 | -
rxn27919_c: Gmp Synthetase | ATP + NH3 + XMP -> PPi + AMP + 3 H+ + GMP | cytosol | 6.3.4.1, 6.3.5.2 | lsz:JCM16776_0247 or sau:SA0376 | -
rxn30908_c: 5'-AMP nucleotidase | GMP + H2O <-> Guanosine + Phosphate | cytosol | 3.1.3.5 | pgin:FRZ67_10295 or smus:C7J88_06165 or vcp:H9L18_06575 or sdp:NCTC12225_02140 | -
rxn15229_c: Guanosine ribohydrolase | H2O + Guanosine <-> Guanine + beta-D-Ribofuranose | cytosol | 3.2.2.1 | sje:AAV35_000745 or saue:RSAU_002117 | -
rxn32386_c: Diphosphate 5-Phospho-Alpha-D-Ribosyltransferase | PRPP + Guanine -> PPi + H+ + GMP | cytosol | 2.4.2.22, 2.4.2.7, 2.4.2.8 | sau:SA0468 or esg:EsVE80_15250 or syf:Synpcc7942_2454 or sau:SA0373 or suu:M013TW_1655 | -
rxn00837_c: Inosine-5'-Phosphate:Nadp+ Oxidoreductase (Aminating) | NADPH + 2 H+ + GMP -> NADP + NH3 + IMP | cytosol | 1.6.6.8, 1.7.1.7 | sac:SACOL1371 | -
rxn32176_c: Guanylate Kinase | ATP + H+ + GMP <-> ADP + GDP | cytosol | 2.7.4.8 | sar:SAR1185 | -
rxn01446_c: Deoxyguanosine:orthophosphate ribosyltransferase | Guanine + deoxyribose-1-phosphate -> Phosphate + Deoxyguanosine | cytosol | 2.4.2.1, 2.4.2.4 | sau:SA1940 or saue:RSAU_000090 | -
rxn30189_c: Purine Nucleoside Phosphorylase | Guanine + Ribose 1-phosphate -> Phosphate + Guanosine | cytosol | 2.4.2.1, 2.4.2.15 | sau:SA1940 or saue:RSAU_000090 | -
rxn38134_c: GMP synthase | H2O + ATP + L-Glutamine + XMP -> PPi + AMP + L-Glutamate + 3 H+ + GMP | cytosol | 6.3.5.2 | lsz:JCM16776_0247 or sau:SA0376 | -
rxn33382_c: Xanthosine:Orthophosphate Ribosyltransferase | XAN + Ribose 1-phosphate -> Phosphate + Xanthosine | cytosol | 2.4.2.-, 2.4.2.1 | sau:SA1940 or saue:RSAU_000090 | -
rxn01985_c: Deoxyinosine:orthophosphate ribosyltransferase | HYXN + deoxyribose-1-phosphate -> Deoxyinosine + Phosphate | cytosol | 2.4.2.1, 2.4.2.4 | sau:SA1940 or saue:RSAU_000090 | -
rxn38020_c: ADENOSINE-KINASE-RXN | ATP + Adenosine -> ADP + AMP + H+ | cytosol | 2.7.1.20, 2.7.1.74 | suu:M013TW_0543 | -
rxn33573_c: ATP:IDP phosphotransferase | IDP + ATP <-> ITP + ADP | cytosol | 2.7.4.6 | saue:RSAU_001339 | -
rxn32148_c: Inosine 5'-triphosphate pyrophosphohydrolase | H2O + ITP -> PPi + 2 H+ + IMP | cytosol | 3.6.1.-, 3.6.1.19, 3.6.1.8 | sam:MW1034 or sala:ESZ53_13140 | -
rxn14393_c: ATP:ADP phosphatransferase | -> | several | - | saue:RSAU_001339 | - Closed in the default model.
rxn33024_c: Gdp Phosphotransferase | GDP + ATP <-> GTP + ADP | cytosol | 2.7.4.6 | saue:RSAU_001339 | -
rxn02517_c: Atp:Didp Phosphotransferase | dIDP + ATP <-> dITP + ADP | cytosol | 2.7.4.6 | saue:RSAU_001339 | -
rxn02518_c: 2'-Deoxyinosine-5'-triphosphate pyrophosphohydrolase | H2O + dITP -> dIMP + PPi + 2 H+ | cytosol | 3.6.1.-, 3.6.1.19 | sam:MW1034 or sala:ESZ53_13140 | -
rxn33490_c: Sulfate Adenylyltransferase | APS + PPi -> Sulfate + ATP | cytosol | 2.7.7.4 | bju:BJ6T_83700 or gur:Gura_3828 or pcay:FRD00_13355 or pmob:HG718_01310 or aoz:HUE56_19560 or aeh:Mlg_1260 | -
rxn27688_c: Adenylylsulfate Kinase | ATP + APS <-> 3-phosphoadenylylsulfate + ADP + H+ | cytosol | 2.7.1.25 | bju:BJ6T_83700 or gur:Gura_3828 or pcay:FRD00_13355 or pmob:HG718_01310 or aoz:HUE56_19560 | -
rxn19339_c: 2',3'-Cyclic GMP 3'-nucleotidohydrolase | 2',3'-Cyclic GMP + H2O <-> Gp + H+ | cytosol | 3.1.4.16 | smus:C7J88_06165 or vcp:H9L18_06575 or skl:C7J89_10895 or suu:M013TW_0135 | -
rxn17765_c: 3'-nucleotidase (GMP) | H2O + Gp -> Phosphate + Guanosine | cytosol | 3.1.3.6 | smus:C7J88_06165 or vcp:H9L18_06575 or skl:C7J89_10895 or suu:M013TW_0135 | -
rxn19338_c: 2',3'-Cyclic AMP 3'-nucleotidohydrolase | 2',3'-Cyclic AMP + H2O <-> 3'-AMP + H+ | cytosol | 3.1.4.16 | smus:C7J88_06165 or vcp:H9L18_06575 or skl:C7J89_10895 or suu:M013TW_0135 | -
rxn17763_c: 3'-Adenosine monophosphate phosphohydrolase | H2O + 3'-AMP -> Phosphate + Adenosine | cytosol | 3.1.3.6 | smus:C7J88_06165 or vcp:H9L18_06575 or skl:C7J89_10895 or suu:M013TW_0135 | -
rxn35429_c: Adenylate Cyclase, Nucleus | ATP -> PPi + H+ + cAMP | cytosol | 4.6.1.1 | bof:FQV39_14725 or lfs:HFV01_24045 or arp:NIES39_E02730 or ter:Tery_3412 or len:LEP3755_10520 or aba:Acid345_2395 or apm:HIMB5_00008340 | -
rxn35432_c: Adenosine 3',5'-Phosphate 5'-Nucleotidohydrolase, Nucleus | cAMP + H2O -> AMP + H+ | cytosol | 3.1.4.17, 3.1.4.53 | fsu:Fisuc_1441 or ccoh:SAMEA4530647_0482 | -
rxn35443_c: Guanylate Cyclase, Nucleus | GTP -> cGMP + PPi + H+ | cytosol | 4.6.1.1, 4.6.1.2 | bof:FQV39_14725 or lfs:HFV01_24045 or arp:NIES39_E02730 or ter:Tery_3412 or len:LEP3755_10520 or aba:Acid345_2395 or apm:HIMB5_00008340 | -
rxn01962_c: XTP pyrophosphohydrolase | XTP + H2O -> PPi + 2 H+ + XMP | cytosol | 3.6.1.-, 3.6.1.19, 3.6.1.66 | sam:MW1034 or sala:ESZ53_13140 | -
rxn33568_c: GTP diphosphohydrolase (diphosphate-forming) | H2O + GTP -> PPi + 2 H+ + GMP | cytosol | 3.6.1.19, 3.6.1.8 | sam:MW1034 or sala:ESZ53_13140 | -
rxn28100_c: Glutamine Ribosylpyrophosphate 5-Phosphate Amidotransferase | H2O + L-Glutamine + PRPP -> 5-Phosphoribosylamine + PPi + L-Glutamate + H+ | cytosol | 2.4.2.14 | suu:M013TW_1002 | -
rxn27916_c: Phosphoribosylglycinamide Synthetase | ATP + Glycine + 5-Phosphoribosylamine -> ADP + Phosphate + H+ + GAR | cytosol | 6.3.4.13 | saue:RSAU_000961 | -
rxn38233_c: 3.6.4.9-RXN | H2O + ATP -> ADP + Phosphate + H+ | cytosol | 3.6.1.15, 3.6.1.3, 3.6.1.5 | gsa:FOC50_02905 or mmh:Mmah_1006 or saue:RSAU_002398 or aaxa:NCTC10138_00241 or abra:BN85309200 or ccb:Clocel_1523 | -
rxn33193_c: Gtp Diphosphokinase | ATP + GTP <-> AMP + 2 H+ + Guanosine 5'-triphosphate,3'-diphosphate | cytosol | 2.7.6.5 | sar:SAR1714 or sau:SA2297 or sau:SA0864 | -
rxn33412_c: Guanosine-5'-Triphosphate,3'-Diphosphate Pyrophosphatase | Guanosine 5'-triphosphate,3'-diphosphate + H2O -> Guanosine 3',5'-bis(diphosphate) + Phosphate + H+ | cytosol | 3.6.1.11, 3.6.1.40 | tav:G4V39_10830 | -
rxn33062_c: Guanosine-3',5'-bis(diphosphate) 3'-pyrophosphohydrolase | H2O + Guanosine 3',5'-bis(diphosphate) -> PPi + GDP | cytosol | 3.1.7.2 | sar:SAR1714 | -
rxn16356_c: Urate,Nadh:Oxygen Oxidoreductase (5-Hydroxyisourate Forming) | Urate + NADH + O2 + H+ -> 5-Hydroxyisourate + H2O + NAD | cytosol | 1.14.13.113 | kgy:EHF36_08190 or rst:ATY39_11355 | -
rxn28560_c: Adp-Ribose Pyrophosphatase | ADPribose + H2O -> AMP + 2 H+ + ribose-5-phosphate | cytosol | 3.6.1.-, 3.6.1.13, 3.6.1.21 | ans:ArsFIN_06650 or saue:RSAU_001367 | -
rxn35431_c: APS:ATP adenylyltransferase | ATP + APS -> AppppA + Sulfate + H+ | cytosol | 2.7.7.53 | mmal:CKJ54_13250 | -
rxn35428_c: ADP:ATP adenylyltransferase | ATP + ADP -> Phosphate + H+ + AppppA | cytosol | 2.7.7.53 | mmal:CKJ54_13250 | -
rxn37546_c: Phosphoribosylaminoimidazole-Succinocarboxamide Synthetase | ATP + L-Aspartate + 5'-Phosphoribosyl-4-carboxy-5-aminoimidazole -> SAICAR + ADP + Phosphate + 2 H+ | cytosol | 6.3.2.6 | suu:M013TW_0998 | -
rxn27685_c: Adenylokinase | ATP + AMP + H+ <-> 2 ADP | cytosol | 2.7.4.3 | saue:RSAU_002065 | -
rxn03039_c: 1-(5'-Phosphoribosyl)-5-Amino-4-Imidazolecarboxamide:Pyrophosphate Phosphoribosyltransferase | 5-Amino-4-imidazolecarboxyamide + PRPP -> AICAR + PPi + H+ | cytosol | 2.4.2.7 | syf:Synpcc7942_2454 or suu:M013TW_1655 | -
rxn37674_c: ATP:carbamate phosphotransferase | ADP + 2 H+ + Carbamoylphosphate -> ATP + CO2 + NH3 | cytosol | 2.7.2.2 | suj:SAA6159_02528 or sah:SaurJH1_1253 | -

Genes: fsu:Fisuc_1441, ccoh:SAMEA4530647_0482, msq:BKP64_14525, pgin:FRZ67_10295, smus:C7J88_06165, vcp:H9L18_06575, sdp:NCTC12225_02140, suu:M013TW_0996, tav:G4V39_10830, saue:RSAU_001339, sje:AAV35_000745, saue:RSAU_002117, saue:RSAU_000959, lsz:JCM16776_0247, sau:SA0376, bju:BJ6T_83700, gur:Gura_3828, pcay:FRD00_13355, pmob:HG718_01310, aoz:HUE56_19560, aeh:Mlg_1260, skl:C7J89_10895, suu:M013TW_0135, bof:FQV39_14725, lfs:HFV01_24045, arp:NIES39_E02730, ter:Tery_3412, len:LEP3755_10520, aba:Acid345_2395, apm:HIMB5_00008340, tnr:Thena_1233, taci:TDSAC_1210, sam:MW1034, sala:ESZ53_13140, suu:M013TW_1002, gsa:FOC50_02905, mmh:Mmah_1006, saue:RSAU_002398, aaxa:NCTC10138_00241, abra:BN85309200, ccb:Clocel_1523, sau:SA0468, syf:Synpcc7942_2454, suu:M013TW_1655, esg:EsVE80_15250, sau:SA0373, pzi:CWO85_01355, sam:MW0693, sau:SA0687, sac:SACOL1371, sau:SA1940, saue:RSAU_000090, sam:MW0512, sau:SA0016, sar:SAR1714, sau:SA2297, sau:SA0864, kgy:EHF36_08190, rst:ATY39_11355, ans:ArsFIN_06650, saue:RSAU_001367, mmal:CKJ54_13250, suu:M013TW_0543, suu:M013TW_0998, saue:RSAU_002065, sac:SACOL1080, suu:M013TW_0997, saue:RSAU_000960, suj:SAA6159_02528, sah:SaurJH1_1253, sau:SA0375, bzg:C4H11_10405, sar:SAR1185, saue:RSAU_000961, suu:M013TW_1710, suu:M013TW_1945